One subsystem of MegaModel for ASV00007 from 2 GCFs (ModelSEED/ProjectNotebooks), a genome-scale metabolic model of an organism or community that the file does not name: 3 reactions and 1 gene.
The model file names no subsystems; reactions are grouped by the subsystem or pathway that their identifiers have in BiGG, VMH, KEGG or MetaCyc, so a group may be only a fragment of its pathway.

1. Benzamide diffusion extracellular to periplasm
   Benzamide [extracellular space] <=> Benzamide [periplasm]

2. Hydrolysis of Glycylleucine, EC 3.4.11.2
   Glycylleucine + H2O <=> Glycine + L-leucine  (cytosol)
   Genes: Akkermansia_muciniphila_YL44__.RAST.CDS.51

3. Hydrolysis of Prolylglycine, EC 3.4.13.18
   Glycylproline + H2O <=> L-proline + Glycine  (cytosol)
   Genes: Akkermansia_muciniphila_YL44__.RAST.CDS.51

Subsystem: Transport, extracellular